One subsystem of Path2Models BMID000000142785, a genome-scale metabolic model of Enterococcus faecium DO: 1 reaction and 1 gene.
The model assigns no subsystems; reactions are grouped by the KEGG pathway of their KEGG reaction, so a group may be only a fragment of its pathway. Arrows are two-way because the pipeline did not curate directions.

reaction | equation | compartment | EC | gene rule | PMID
delta2-isopentenyl-diphosphate:tRNA isopentenyltransferase | Dimethylallyl diphosphate + polynucleotide <=> diphosphate(3-) + tRNA containing 6-isopentenyladenosine | intracellular | 2.5.1.75, 2.5.1.8 | HMPREF0351_12171 | -

Subsystem: Zeatin biosynthesis